Metabolic pathways - Durio zibethinus (durian) (part 7 of 14)
KEGG pathway dzi01100
Organism: Durio zibethinus (durian) (Eukaryotes > Plants > Eudicots > Mallow family)
Derived from the reference map by orthology, which does not show that the pathway is active here.

[KDO2-lipid A biosynthesis, Raetz pathway, LpxL-LpxM type (module M00060, partly present)]
Step 3: UDP-3-O-(3-hydroxytetradecanoyl)-D-glucosamine <=> UDP-2,3-bis(3-hydroxytetradecanoyl)glucosamine. UDP-3-O-(3-hydroxytetradecanoyl)-D-glucosamine + (3R)-3-Hydroxytetradecanoyl-[acyl-carrier protein] <=> UDP-2,3-bis(3-hydroxytetradecanoyl)glucosamine + Acyl-carrier protein (R04550, EC 2.3.1.191). Catalysed by UDP-3-O-[3-hydroxymyristoyl] glucosamine N-acyltransferase: 111318791.
Step 4: UDP-2,3-bis(3-hydroxytetradecanoyl)glucosamine <=> Lipid X. Reaction R04549. No gene is listed for this step.
Step 5: UDP-2,3-bis(3-hydroxytetradecanoyl)glucosamine + Lipid X <=> Lipid A disaccharide. UDP-2,3-bis(3-hydroxytetradecanoyl)glucosamine + Lipid X <=> UDP + Lipid A disaccharide (R04606, EC 2.4.1.182). Catalysed by lipid-A-disaccharide synthase: LPXB (111283935).
Step 6: Lipid A disaccharide <=> 2,3,2'3'-Tetrakis(3-hydroxytetradecanoyl)-D-glucosaminyl-1,6-beta-D-glucosamine 1,4'-bisphosphate. ATP + Lipid A disaccharide <=> ADP + 2,3,2'3'-Tetrakis(3-hydroxytetradecanoyl)-D-glucosaminyl-1,6-beta-D-glucosamine 1,4'-bisphosphate (R04657, EC 2.7.1.130). Catalysed by tetraacyldisaccharide 4'-kinase: LPXK (111276438).
Step 7: 2,3,2'3'-Tetrakis(3-hydroxytetradecanoyl)-D-glucosaminyl-1,6-beta-D-glucosamine 1,4'-bisphosphate <=> 3-Deoxy-D-manno-octulosonyl-lipid IV(A). 2,3,2'3'-Tetrakis(3-hydroxytetradecanoyl)-D-glucosaminyl-1,6-beta-D-glucosamine 1,4'-bisphosphate + CMP-3-deoxy-D-manno-octulosonate <=> 3-Deoxy-D-manno-octulosonyl-lipid IV(A) + CMP (R04658, EC 2.4.99.12). Catalysed by 3-deoxy-D-manno-octulosonic-acid transferase: KDTA (111296713).
Step 8: 3-Deoxy-D-manno-octulosonyl-lipid IV(A) <=> KDO2-lipid IVA. 3-Deoxy-D-manno-octulosonyl-lipid IV(A) + CMP-3-deoxy-D-manno-octulosonate <=> KDO2-lipid IVA + CMP (R05074, EC 2.4.99.13). Catalysed by 3-deoxy-D-manno-octulosonic-acid transferase: KDTA.
Step 9: KDO2-lipid IVA <=> Lauroyl-KDO2-lipid IV(A). Reaction R05146. No gene is listed for this step.
Step 10: Lauroyl-KDO2-lipid IV(A) <=> KDO2-lipid A. Reaction R05075. No gene is listed for this step.

[Siroheme biosynthesis, glutamyl-tRNA => siroheme (module M00846, partly present)]
Step 1: L-Glutamyl-tRNA(Glu) <=> (S)-4-Amino-5-oxopentanoate. Reaction R04109 (111282611, 111312492, 111315500), as in step 2 of module M00121.
Step 2: (S)-4-Amino-5-oxopentanoate <=> 5-Aminolevulinate. Reaction R02272 (111285138, 111289376, 111314011), as in step 3 of module M00121.
Step 3: 5-Aminolevulinate <=> Porphobilinogen. Reaction R00036 (111298263, 111315646), as in step 4 of module M00121.
Step 4: Porphobilinogen <=> Hydroxymethylbilane. Reaction R00084 (111282267, 111309219), as in step 5 of module M00121.
Step 5: Hydroxymethylbilane <=> Uroporphyrinogen III. Reaction R03165 (111312639, 111315413), as in step 6 of module M00121.
Step 6: Uroporphyrinogen III <=> Precorrin 2. 2 S-Adenosyl-L-methionine + Uroporphyrinogen III <=> 2 S-Adenosyl-L-homocysteine + Precorrin 2 (R03194, EC 2.1.1.107). Catalysed by uroporphyrin-III C-methyltransferase: 111305850, 111309975.
Step 7: Precorrin 2 <=> Sirohydrochlorin. Reaction R03947. No gene is listed for this step.
Step 8: Sirohydrochlorin <=> Siroheme. Siroheme + 2 H+ <=> Fe2+ + Sirohydrochlorin (R02864, EC 4.99.1.4). Catalysed by sirohydrochlorin ferrochelatase: 111291718, 111299572.

[Adenine ribonucleotide degradation, AMP => Urate (module M00958, partly present)]
Step 1: AMP <=> IMP. AMP + H2O <=> IMP + Ammonia (R00181, EC 3.5.4.6). Catalysed by AMP deaminase: 111294387, 111296063, 111312067, 111317806.
Step 2: IMP <=> Inosine. IMP + H2O <=> Inosine + Orthophosphate (R01126, EC 3.1.3.5). Catalysed by 5'/3'-nucleotidase: 111274648, 111278988, 111280009, 111280922, 111286743, 111300369.
Step 3: From the substrate of step 1: AMP <=> Adenosine. AMP + H2O <=> Adenosine + Orthophosphate (R00183, EC 3.1.3.5). Catalysed by 5'/3'-nucleotidase: 111274648, 111278988, 111280009, 111280922, 111286743, 111300369.
Step 4: Adenosine <=> Inosine. Reaction R01560. No gene is listed for this step.
Step 5: Inosine <=> Hypoxanthine. Reaction R01863. No gene is listed for this step.
Step 6: Hypoxanthine <=> Xanthine. Hypoxanthine + NAD+ + H2O <=> Xanthine + NADH + H+ (R01768, EC 1.17.1.4). Catalysed by xanthine dehydrogenase/oxidase: 111301841. Alternatively: Hypoxanthine + Oxygen + H2O <=> Xanthine + Hydrogen peroxide (R01769, EC 1.17.3.2). Catalysed by xanthine dehydrogenase/oxidase: 111301841.
Step 7: Xanthine <=> Urate. Xanthine + NAD+ + H2O <=> Urate + NADH + H+ (R02103, EC 1.17.1.4). Catalysed by xanthine dehydrogenase/oxidase: 111301841. Alternatively: Xanthine + H2O + Oxygen <=> Urate + Hydrogen peroxide (R02107, EC 1.17.3.2). Catalysed by xanthine dehydrogenase/oxidase: 111301841.

[Ubiquinone biosynthesis, eukaryotes, 4-hydroxybenzoate + polyprenyl-PP => ubiquinone (module M00128, partly present)]
Step 1: 4-Hydroxybenzoate + all-trans-Polyprenyl diphosphate <=> 4-Hydroxy-3-polyprenylbenzoate. all-trans-Polyprenyl diphosphate + 4-Hydroxybenzoate <=> 4-Hydroxy-3-polyprenylbenzoate + Diphosphate (R05000, EC 2.5.1.39). Catalysed by 4-hydroxybenzoate polyprenyltransferase: 111308442, 111309232.
Step 2: 4-Hydroxy-3-polyprenylbenzoate <=> 3,4-Dihydroxy-5-polyprenylbenzoate. 4-Hydroxy-3-polyprenylbenzoate + 2 Reduced [2Fe-2S] ferredoxin + Oxygen + 2 H+ <=> 3,4-Dihydroxy-5-polyprenylbenzoate + 2 Oxidized [2Fe-2S] ferredoxin + H2O (R08770, EC 1.14.15.45). Catalysed by 4-hydroxy-3-polyprenylbenzoate 5-hydroxylase / 2-methoxy-6-polyprenylphenol 4-hydroxylase: 111279946, 111307889.
Step 3: 3,4-Dihydroxy-5-polyprenylbenzoate <=> 3-Methoxy-4-hydroxy-5-polyprenylbenzoate. 3,4-Dihydroxy-5-polyprenylbenzoate + S-Adenosyl-L-methionine <=> 3-Methoxy-4-hydroxy-5-polyprenylbenzoate + S-Adenosyl-L-homocysteine (R08771, EC 2.1.1.114). Catalysed by polyprenyldihydroxybenzoate methyltransferase / 3-demethylubiquinol 3-O-methyltransferase: COQ3 (111292470).
Step 4: 3-Methoxy-4-hydroxy-5-polyprenylbenzoate <=> 2-Polyprenyl-6-methoxyphenol. 3-Methoxy-4-hydroxy-5-polyprenylbenzoate <=> 2-Polyprenyl-6-methoxyphenol + CO2 (R08772, EC 4.1.1.130). Catalysed by 4-hydroxy-3-methoxy-5-polyprenylbenzoate decarboxylase: 111318251.
Step 5: 2-Polyprenyl-6-methoxyphenol <=> 2-Methoxy-6-all-trans-polyprenyl-1,4-benzoquinol. 2-Polyprenyl-6-methoxyphenol + 2 Reduced [2Fe-2S] ferredoxin + Oxygen + 2 H+ <=> 2-Methoxy-6-all-trans-polyprenyl-1,4-benzoquinol + 2 Oxidized [2Fe-2S] ferredoxin + H2O (R13426, EC 1.14.15.46). Catalysed by 4-hydroxy-3-polyprenylbenzoate 5-hydroxylase / 2-methoxy-6-polyprenylphenol 4-hydroxylase: 111279946, 111307889.
Step 6: 2-Methoxy-6-all-trans-polyprenyl-1,4-benzoquinol <=> 5-Methoxy-2-methyl-3-(all-trans-polyprenyl)benzene-1,4-diol. S-Adenosyl-L-methionine + 2-Methoxy-6-all-trans-polyprenyl-1,4-benzoquinol <=> S-Adenosyl-L-homocysteine + 5-Methoxy-2-methyl-3-(all-trans-polyprenyl)benzene-1,4-diol (R09737, EC 2.1.1.201). Catalysed by 2-methoxy-6-polyprenyl-1,4-benzoquinol methylase: 111278883, 111284523, 111285720.
Step 7: 5-Methoxy-2-methyl-3-(all-trans-polyprenyl)benzene-1,4-diol => 2-Polyprenyl-3-methyl-6-methoxy-1,4-benzoquinone. Reaction R13456. No gene is listed for this step.
Step 8: 2-Polyprenyl-3-methyl-6-methoxy-1,4-benzoquinone <=> 2-Polyprenyl-3-methyl-5-hydroxy-6-methoxy-1,4-benzoquinone. Reaction R13408. No gene is listed for this step.
Step 9: 2-Polyprenyl-3-methyl-5-hydroxy-6-methoxy-1,4-benzoquinone <=> Ubiquinone. 2-Polyprenyl-3-methyl-5-hydroxy-6-methoxy-1,4-benzoquinone + S-Adenosyl-L-methionine <=> Ubiquinone + S-Adenosyl-L-homocysteine (R08781, EC 2.1.1.64). Catalysed by polyprenyldihydroxybenzoate methyltransferase / 3-demethylubiquinol 3-O-methyltransferase: COQ3.

[Castasterone biosynthesis, plants, campesterol => castasterone (module M00371, partly present)]
Step 1: Campesterol <=> 22alpha-Hydroxy-campesterol. Campesterol + Oxygen + [Reduced NADPH---hemoprotein reductase] <=> 22alpha-Hydroxy-campesterol + [Oxidized NADPH---hemoprotein reductase] + H2O (R07445, EC 1.14.14.178). Catalysed by steroid 22S-hydroxylase: 111292390, 111301072, 111316237; steroid 22S-hydroxylase: 111292725, 111300505, 111306191, 111313510.
Step 2: 22alpha-Hydroxy-campesterol <=> (22S)-22-Hydroxycampest-4-en-3-one. 22alpha-Hydroxy-campesterol + [Reduced NADPH---hemoprotein reductase] + Oxygen <=> (22S)-22-Hydroxycampest-4-en-3-one + [Oxidized NADPH---hemoprotein reductase] + 2 H2O (R07446, EC 1.14.19.79). Catalysed by 3beta,22alpha-dihydroxysteroid 3-dehydrogenase: CPD (111310123).
Step 3: (22S)-22-Hydroxycampest-4-en-3-one <=> 22alpha-Hydroxy-5alpha-campestan-3-one. (22S)-22-Hydroxycampest-4-en-3-one + NADPH + H+ <=> 22alpha-Hydroxy-5alpha-campestan-3-one + NADP+ (R07447, EC 1.3.1.22). Catalysed by steroid 5-alpha-reductase: DET2 (111294348).
Step 4: 22alpha-Hydroxy-5alpha-campestan-3-one <=> 3-Dehydro-6-deoxoteasterone. 22alpha-Hydroxy-5alpha-campestan-3-one + [Reduced NADPH---hemoprotein reductase] + Oxygen <=> 3-Dehydro-6-deoxoteasterone + [Oxidized NADPH---hemoprotein reductase] + H2O (R07791, EC 1.14.14.147). Catalysed by 3-epi-6-deoxocathasterone 23-monooxygenase: 111293281, 111301082, 111316248; 3-epi-6-deoxocathasterone 23-monooxygenase: CYP90D1 (111274623), 111280433.
Step 5: 3-Dehydro-6-deoxoteasterone <=> 6-Deoxotyphasterol. Reaction R07473. No gene is listed for this step.
Step 6: 6-Deoxotyphasterol <=> 6-Deoxocastasterone. Reaction R07474. No gene is listed for this step.
Step 7: 6-Deoxocastasterone <=> 6alpha-Hydroxycastasterone. 6-Deoxocastasterone + Oxygen + [Reduced NADPH---hemoprotein reductase] <=> 6alpha-Hydroxycastasterone + H2O + [Oxidized NADPH---hemoprotein reductase] (R07450, EC 1.14.14.179). Catalysed by brassinosteroid 6-oxygenase: 111283830, 111306268, 111313564, 111317590.
Step 8: 6alpha-Hydroxycastasterone <=> Castasterone. 6alpha-Hydroxycastasterone + Oxygen + [Reduced NADPH---hemoprotein reductase] <=> Castasterone + 2 H2O + [Oxidized NADPH---hemoprotein reductase] (R07451, EC 1.14.14.179). Catalysed by brassinosteroid 6-oxygenase: 111283830, 111306268, 111313564, 111317590.

[Malonate semialdehyde pathway, propanoyl-CoA => acetyl-CoA (module M00013, partly present)]
Step 1: Propanoyl-CoA <=> Propenoyl-CoA. Propanoyl-CoA + Oxygen <=> Propenoyl-CoA + Hydrogen peroxide (R12356, EC 1.3.3.6). Catalysed by acyl-CoA oxidase: 111277031, 111282644, 111289685, 111290857, 111296251, 111299846, 111305297, ACX4, 111316954.
Step 2: Propenoyl-CoA <=> 3-Hydroxypropionyl-CoA. 3-Hydroxypropionyl-CoA <=> Propenoyl-CoA + H2O (R03045, EC 4.2.1.17). Catalysed by enoyl-CoA hydratase: ECHIA.
Step 3: 3-Hydroxypropionyl-CoA <=> 3-Hydroxypropanoate. 3-Hydroxypropanoate + CoA <=> 3-Hydroxypropionyl-CoA + H2O (R03158, EC 3.1.2.4). Catalysed by 3-hydroxyisobutyryl-CoA hydrolase: 111284690, 111284701, 111299080, 111303230, 111305650, 111308396, 111310413, 111313757.
Step 4: 3-Hydroxypropanoate <=> 3-Oxopropanoate. 3-Hydroxypropanoate + NAD+ <=> 3-Oxopropanoate + NADH + H+ (R01608, EC 1.1.1.59). Catalysed by 3-hydroxyisobutyrate/3-hydroxypropionate dehydrogenase: 111275382.
Step 5: 3-Oxopropanoate <=> Acetyl-CoA. 3-Oxopropanoate + CoA + NAD+ <=> Acetyl-CoA + CO2 + NADH + H+ (R00705, EC 1.2.1.18, 1.2.1.27). Catalysed by malonate-semialdehyde dehydrogenase (acetylating) / methylmalonate-semialdehyde dehydrogenase: 111281824, 111283137, 111291869, 111317012. Alternatively: 3-Oxopropanoate + CoA + NADP+ <=> Acetyl-CoA + CO2 + NADPH + H+ (R00706, EC 1.2.1.18). Catalysed by malonate-semialdehyde dehydrogenase (acetylating) / methylmalonate-semialdehyde dehydrogenase: 111281824, 111283137, 111291869, 111317012.

[Purine degradation, xanthine => urea (module M00546, partly present)]
Step 1: Xanthine <=> Urate. Reaction R02103 (111301841), as in step 7 of module M00958. Alternatively: Reaction R02107 (111301841), as in step 7 of module M00958.
Step 2: Urate <=> 5-Hydroxyisourate. Urate + Oxygen + H2O <=> 5-Hydroxyisourate + Hydrogen peroxide (R02106, EC 1.7.3.3). Catalysed by urate oxidase: 111296600.
Step 3: 5-Hydroxyisourate <=> 5-Hydroxy-2-oxo-4-ureido-2,5-dihydro-1H-imidazole-5-carboxylate. 5-Hydroxyisourate + H2O <=> 5-Hydroxy-2-oxo-4-ureido-2,5-dihydro-1H-imidazole-5-carboxylate (R06601, EC 3.5.2.17). Catalysed by 5-hydroxyisourate hydrolase / 2-oxo-4-hydroxy-4-carboxy-5-ureidoimidazoline decarboxylase: 111295731.
Step 4: 5-Hydroxy-2-oxo-4-ureido-2,5-dihydro-1H-imidazole-5-carboxylate <=> (S)-Allantoin. 5-Hydroxy-2-oxo-4-ureido-2,5-dihydro-1H-imidazole-5-carboxylate <=> (S)-Allantoin + CO2 (R06604, EC 4.1.1.97). Catalysed by 5-hydroxyisourate hydrolase / 2-oxo-4-hydroxy-4-carboxy-5-ureidoimidazoline decarboxylase: 111295731.
Step 5: (S)-Allantoin <=> Allantoate. (S)-Allantoin + H2O <=> Allantoate (R02425, EC 3.5.2.5). Catalysed by allantoinase: ALN (111281388).
Step 6: Allantoate <=> Urea. Reaction R02422. No gene is listed for this step.

[Ornithine-ammonia cycle (module M00978, partly present)]
Step 1: Ammonia <=> L-Glutamine. ATP + L-Glutamate + Ammonia <=> ADP + Orthophosphate + L-Glutamine (R00253, EC 6.3.1.2). Catalysed by glutamine synthetase: 111282023, 111294234, 111306335, GS2 (111307303), 111309228, 111313621, 111317103.
Step 2: L-Glutamine <=> Carbamoyl phosphate. 2 ATP + L-Glutamine + HCO3- + H2O <=> 2 ADP + Orthophosphate + L-Glutamate + Carbamoyl phosphate (R00575, EC 6.3.5.5). Catalysed by carbamoyl-phosphate synthase large subunit: 111275864, 111301700; carbamoyl-phosphate synthase small subunit: 111299790, 111300644, 111316089.
Step 3: Carbamoyl phosphate <=> L-Citrulline. Reaction R01398 (111312735), as in step 1 of module M00844.
Step 4: L-Citrulline <=> N-(L-Arginino)succinate. Reaction R01954 (111284896, 111290326, 111303792), as in step 2 of module M00844.
Step 5: N-(L-Arginino)succinate <=> L-Arginine. Reaction R01086 (111312456), as in step 3 of module M00844.
Step 6: L-Arginine <=> CO2 + Ammonia. Reaction R13308. No gene is listed for this step.

[Ascorbate biosynthesis, animals, glucose-1P => ascorbate (module M00129, partly present)]
Step 1: D-Glucose 1-phosphate <=> UDP-glucose. Reaction R00289 (111296541, 111305812, 111298632, 111312249, 111296650, 111310104), as in step 1 of module M00854.
Step 2: UDP-glucose <=> UDP-glucuronate. Reaction R00286 (111287918, UGD2, 111312708, 111316736, 111318273), as in step 1 of module M00997.
Step 3: UDP-glucuronate <=> beta-D-Glucuronoside. Reaction R01383. No gene is listed for this step.
Step 4: beta-D-Glucuronoside <=> D-Glucuronate. Reaction R01478. No gene is listed for this step.
Step 5: D-Glucuronate <=> L-Gulonate. L-Gulonate + NADP+ <=> D-Glucuronate + NADPH + H+ (R01481, EC 1.1.1.2). Catalysed by alcohol dehydrogenase (NADP+): 111281762, 111288317, 111301135, 111310630, 111311097, 111311975, 111311976, 111311977, 111318176.
Step 6: L-Gulonate <=> L-Gulono-1,4-lactone. Reaction R02933. No gene is listed for this step.
Step 7: L-Gulono-1,4-lactone => Ascorbate. L-Gulono-1,4-lactone + Oxygen <=> L-xylo-Hexulonolactone + Hydrogen peroxide (R03184, EC 1.1.3.8). Catalysed by L-gulonolactone oxidase: 111284673, 111305985, 111313977. Then: Ascorbate <=> L-xylo-Hexulonolactone (R00647). Non-enzymatic. Alternatively: L-Gulono-1,4-lactone + Oxygen <=> Ascorbate + Hydrogen peroxide (R10053, EC 1.1.3.8). Catalysed by L-gulonolactone oxidase: 111284673, 111305985, 111313977.

[Pantothenate biosynthesis, valine/L-aspartate => pantothenate (module M00119, partly present)]
Step 1: L-Valine <=> 3-Methyl-2-oxobutanoic acid. Reaction R01214 (111298171, 111299918, 111308180, 111308626, 111312518, 111315482, 111317033), as in step 5 of module M00019.
Step 2: 3-Methyl-2-oxobutanoic acid <=> 2-Dehydropantoate. 5,10-Methylenetetrahydrofolate + 3-Methyl-2-oxobutanoic acid + H2O <=> Tetrahydrofolate + 2-Dehydropantoate (R01226, EC 2.1.2.11). Catalysed by 3-methyl-2-oxobutanoate hydroxymethyltransferase: 111288591, 111304785.
Step 3: 2-Dehydropantoate <=> (R)-Pantoate. Reaction R02472. No gene is listed for this step.
Step 4: New starting compound: L-Aspartate <=> beta-Alanine. L-Aspartate <=> beta-Alanine + CO2 (R00489, EC 4.1.1.15). Catalysed by glutamate decarboxylase: 111281776, 111288299, 111289498, 111290919, 111311613, 111318129.
Step 5: (R)-Pantoate + beta-Alanine <=> Pantothenate. ATP + (R)-Pantoate + beta-Alanine <=> AMP + Diphosphate + Pantothenate (R02473, EC 6.3.2.1). Catalysed by pantoate--beta-alanine ligase: 111283680.

[beta-Oxidation, peroxisome, VLCFA (module M00861, partly present)]
Step 1: (6Z,9Z,12Z,15Z,18Z,21Z)-Tetracosahexaenoyl-CoA => (2E,6Z,9Z,12Z,15Z,18Z,21Z)-Tetracosaheptaenoyl-CoA. (6Z,9Z,12Z,15Z,18Z,21Z)-Tetracosahexaenoyl-CoA + Oxygen <=> (2E,6Z,9Z,12Z,15Z,18Z,21Z)-Tetracosaheptaenoyl-CoA + Hydrogen peroxide (R07934, EC 1.3.3.6). Catalysed by acyl-CoA oxidase: 111277031, 111282644, 111289685, 111290857, 111296251, 111299846, 111305297, ACX4, 111316954.
Step 2: (2E,6Z,9Z,12Z,15Z,18Z,21Z)-Tetracosaheptaenoyl-CoA => (3R,6Z,9Z,12Z,15Z,18Z,21Z)-3-Hydroxytetracosahexaenoyl-CoA. Reaction R07935. No gene is listed for this step.
Step 3: (3R,6Z,9Z,12Z,15Z,18Z,21Z)-3-Hydroxytetracosahexaenoyl-CoA => (6Z,9Z,12Z,15Z,18Z,21Z)-3-Oxotetracosahexaenoyl-CoA. Reaction R07936. No gene is listed for this step.
Step 4: (6Z,9Z,12Z,15Z,18Z,21Z)-3-Oxotetracosahexaenoyl-CoA => (4Z,7Z,10Z,13Z,16Z,19Z)-Docosahexaenoyl-CoA. (4Z,7Z,10Z,13Z,16Z,19Z)-Docosahexaenoyl-CoA + Acetyl-CoA <=> CoA + (6Z,9Z,12Z,15Z,18Z,21Z)-3-Oxotetracosahexaenoyl-CoA (R07937, EC 2.3.1.16). Catalysed by acetyl-CoA acyltransferase 1: 111279952, 111283804, 111289112, 111305385, 111307895.
Step 5: New starting compound: (6Z,9Z,12Z,15Z,18Z)-Tetracosapentaenoyl-CoA => (2E,6Z,9Z,12Z,15Z,18Z)-Tetracosahexaenoyl-CoA. (6Z,9Z,12Z,15Z,18Z)-Tetracosapentaenoyl-CoA + Oxygen <=> (2E,6Z,9Z,12Z,15Z,18Z)-Tetracosahexaenoyl-CoA + Hydrogen peroxide (R07950, EC 1.3.3.6). Catalysed by acyl-CoA oxidase: 111277031, 111282644, 111289685, 111290857, 111296251, 111299846, 111305297, ACX4, 111316954.
Step 6: (2E,6Z,9Z,12Z,15Z,18Z)-Tetracosahexaenoyl-CoA => (3R,6Z,9Z,12Z,15Z,18Z)-3-Hydroxytetracosapentaenoyl-CoA. Reaction R07951. No gene is listed for this step.
Step 7: (3R,6Z,9Z,12Z,15Z,18Z)-3-Hydroxytetracosapentaenoyl-CoA => (6Z,9Z,12Z,15Z,18Z)-3-Oxotetracosapentaenoyl-CoA. Reaction R07952. No gene is listed for this step.
Step 8: (6Z,9Z,12Z,15Z,18Z)-3-Oxotetracosapentaenoyl-CoA => (4Z,7Z,10Z,13Z,16Z)-Docosapentaenoyl-CoA. (4Z,7Z,10Z,13Z,16Z)-Docosapentaenoyl-CoA + Acetyl-CoA <=> CoA + (6Z,9Z,12Z,15Z,18Z)-3-Oxotetracosapentaenoyl-CoA (R07953, EC 2.3.1.16). Catalysed by acetyl-CoA acyltransferase 1: 111279952, 111283804, 111289112, 111305385, 111307895.

[Mugineic acid biosynthesis, methionine => 3-epihydroxymugineic acid (module M00953, partly present)]
Step 1: L-Methionine <=> S-Adenosyl-L-methionine. Reaction R00177 (111279193, 111279927, 111293717, 111296236, SAM-2, 111306978, 111311025, 111314036), as in step 1 of module M00034.
Step 2: S-Adenosyl-L-methionine <=> Nicotianamine. 3 S-Adenosyl-L-methionine <=> 3 5'-Methylthioadenosine + Nicotianamine (R00075, EC 2.5.1.43). Catalysed by nicotianamine synthase: 111277381, 111296000, 111301967, 111307514.
Step 3: Nicotianamine <=> 3''-Deamino-3''-oxonicotianamine. Reaction R07277. No gene is listed for this step.
Step 4: 3''-Deamino-3''-oxonicotianamine <=> 2'-Deoxymugineic acid. 2'-Deoxymugineic acid + NAD+ <=> 3''-Deamino-3''-oxonicotianamine + NADH + H+ (R07141, EC 1.1.1.285). Catalysed by 3''-deamino-3''-oxonicotianamine reductase: 111282296, 111282405, 111282433, 111287047, 111287293, 111287828, 111317406, 111317407, 111317659, 111318134. Alternatively: 2'-Deoxymugineic acid + NADP+ <=> 3''-Deamino-3''-oxonicotianamine + NADPH + H+ (R07142, EC 1.1.1.285). Catalysed by 3''-deamino-3''-oxonicotianamine reductase: 111282296, 111282405, 111282433, 111287047, 111287293, 111287828, 111317406, 111317407, 111317659, 111318134.
Step 5: 2'-Deoxymugineic acid <=> Mugineic acid. Reaction R07185. No gene is listed for this step.
Step 6: Mugineic acid <=> 3-Epihydroxymugineic acid. Reaction R07186. No gene is listed for this step.
Step 7: From the product of step 4: 2'-Deoxymugineic acid <=> 3-Epihydroxy-2'-deoxymugineic acid. Reaction R07187. No gene is listed for this step.
Step 8: 3-Epihydroxy-2'-deoxymugineic acid <=> 3-Epihydroxymugineic acid. Reaction R12826. No gene is listed for this step.

[Pantothenate biosynthesis, 2-oxoisovalerate/spermine => pantothenate (module M00913, partly present)]
Step 1: 3-Methyl-2-oxobutanoic acid <=> 2-Dehydropantoate. Reaction R01226 (111288591, 111304785), as in step 2 of module M00119.
Step 2: 2-Dehydropantoate <=> (R)-Pantoate. Reaction R02472. No gene is listed for this step.
Step 3: New starting compound: Spermine <=> 3-Aminopropanal. Spermine + Oxygen + H2O <=> Spermidine + 3-Aminopropanal + Hydrogen peroxide (R09076, EC 1.5.3.16, 1.5.3.17). Catalysed by spermine oxidase: 111285568, 111304182; polyamine oxidase: 111287713, 111304507, 111313692; polyamine oxidase: 111291899, PAO4 (111305825).
Step 4: 3-Aminopropanal <=> beta-Alanine. 3-Aminopropanal + NAD+ + H2O <=> beta-Alanine + NADH + H+ (R00904, EC 1.2.1.3). Catalysed by aldehyde dehydrogenase (NAD+): 111279172, 111283062, 111287532, 111287719, 111289111, 111289911, 111291759, 111298298, 111299735, 111303999, 111306928, 111315650, ALDH3F1 (111317221), 111317858; aldehyde dehydrogenase family 7 member A1: 111274705, 111281212.
Step 5: (R)-Pantoate + beta-Alanine <=> Pantothenate. Reaction R02473 (111283680), as in step 5 of module M00119.

[Phenylalanine biosynthesis, chorismate => phenylpyruvate => phenylalanine (module M00024, partly present)]
Step 1: Chorismate <=> Prephenate. Reaction R01715 (CM2, 111288173, 111293069, CM3), as in step 1 of module M00910.
Step 2: Prephenate <=> Phenylpyruvate. Prephenate <=> Phenylpyruvate + H2O + CO2 (R01373, EC 4.2.1.51, 4.2.1.91). Catalysed by arogenate/prephenate dehydratase: 111275203, 111282625, 111285535, 111285940, 111301220, 111302105, 111303774.
Step 3: Phenylpyruvate <=> L-Phenylalanine. L-Phenylalanine + 2-Oxoglutarate <=> Phenylpyruvate + L-Glutamate (R00694, EC 2.6.1.1, 2.6.1.5, 2.6.1.9). Catalysed by aspartate aminotransferase, chloroplastic: ASP5, 111302861; tyrosine aminotransferase: TAT7, 111286878, 111290950, 111290961, 111290976, 111298478; histidinol-phosphate aminotransferase: 111276728; aspartate aminotransferase, cytoplasmic: 111284590, 111299111, 111302930, 111302931, 111303202, 111309580; aspartate aminotransferase, mitochondrial: 111299691, 111307634; bifunctional aspartate aminotransferase and glutamate/aspartate-prephenate aminotransferase: 111291853, 111316949.

[Methionine degradation (module M00035, partly present)]
Step 1: L-Methionine <=> S-Adenosyl-L-methionine. Reaction R00177 (111279193, 111279927, 111293717, 111296236, SAM-2, 111306978, 111311025, 111314036), as in step 1 of module M00034.
Step 2: S-Adenosyl-L-methionine <=> S-Adenosyl-L-homocysteine. S-Adenosyl-L-methionine + DNA cytosine <=> S-Adenosyl-L-homocysteine + 5-Methylcytosine in DNA (R04858, EC 2.1.1.37). Catalysed by DNA (cytosine-5)-methyltransferase 1: 111278868, 111282428, 111289302, CMT3 (111289926), 111289992, 111291816; DNA (cytosine-5)-methyltransferase 3: 111276713, 111283359, 111315754.
Step 3: S-Adenosyl-L-homocysteine <=> L-Homocysteine. S-Adenosyl-L-homocysteine + H2O <=> Adenosine + L-Homocysteine (R00192, EC 3.13.2.1). Catalysed by adenosylhomocysteinase: 111279768, 111279773, 111288159, 111289920, 111307832.
Step 4: L-Serine + L-Homocysteine <=> L-Cystathionine. Reaction R01290. No gene is listed for this step.

[Inositol phosphate metabolism, PI=> PIP2 => Ins(1,4,5)P3 => Ins(1,3,4,5)P4 (module M00130, partly present)]
Step 1: 1-Phosphatidyl-D-myo-inositol <=> 1-Phosphatidyl-1D-myo-inositol 4-phosphate. ATP + 1-Phosphatidyl-D-myo-inositol <=> ADP + 1-Phosphatidyl-1D-myo-inositol 4-phosphate (R03361, EC 2.7.1.67). Catalysed by phosphatidylinositol 4-kinase A: 111295616, 111309048; phosphatidylinositol 4-kinase B: 111299767.
Step 2: 1-Phosphatidyl-1D-myo-inositol 4-phosphate <=> 1-Phosphatidyl-D-myo-inositol 4,5-bisphosphate. ATP + 1-Phosphatidyl-1D-myo-inositol 4-phosphate <=> ADP + 1-Phosphatidyl-D-myo-inositol 4,5-bisphosphate (R03469, EC 2.7.1.68). Catalysed by 1-phosphatidylinositol-4-phosphate 5-kinase: 111281952, 111294219, 111296020, 111296560, 111296565, 111298155, 111306380, 111309642, 111310876, 111311800, 111313325, 111315613.
Step 3: 1-Phosphatidyl-D-myo-inositol 4,5-bisphosphate <=> D-myo-Inositol 1,4,5-trisphosphate. 1-Phosphatidyl-D-myo-inositol 4,5-bisphosphate + H2O <=> D-myo-Inositol 1,4,5-trisphosphate + 1,2-Diacyl-sn-glycerol (R03435, EC 3.1.4.11). Catalysed by phosphatidylinositol phospholipase C, delta: 111285593, 111285594, 111286042, 111293643, 111295142, 111296025, 111302126, 111309739.
Step 4: D-myo-Inositol 1,4,5-trisphosphate <=> 1D-myo-Inositol 1,3,4,5-tetrakisphosphate. Reaction R03433. No gene is listed for this step.

[CMP-KDO biosynthesis, ribulose-5P => CMP-KDO (module M00063, partly present)]
Step 1: D-Ribulose 5-phosphate <=> D-Arabinose 5-phosphate. D-Arabinose 5-phosphate <=> D-Ribulose 5-phosphate (R01530, EC 5.3.1.13). Catalysed by arabinose-5-phosphate isomerase: 111306444, 111313455.
Step 2: D-Arabinose 5-phosphate <=> 3-Deoxy-D-manno-octulosonate 8-phosphate. 3-Deoxy-D-manno-octulosonate 8-phosphate + Orthophosphate <=> Phosphoenolpyruvate + D-Arabinose 5-phosphate + H2O (R03254, EC 2.5.1.55). Catalysed by 2-dehydro-3-deoxyphosphooctonate aldolase (KDO 8-P synthase): 111287906, 111298946, 111298947.
Step 3: 3-Deoxy-D-manno-octulosonate 8-phosphate <=> 3-Deoxy-D-manno-octulosonate. Reaction R03350. No gene is listed for this step.
Step 4: 3-Deoxy-D-manno-octulosonate <=> CMP-3-deoxy-D-manno-octulosonate. CTP + 3-Deoxy-D-manno-octulosonate <=> Diphosphate + CMP-3-deoxy-D-manno-octulosonate (R03351, EC 2.7.7.38). Catalysed by 3-deoxy-manno-octulosonate cytidylyltransferase (CMP-KDO synthetase): 111275833, 111302314, 111304466, 111304469.

[Isoleucine biosynthesis, pyruvate => 2-oxobutanoate (module M00535, partly present)]
Step 1: Pyruvate <=> (R)-2-Methylmalate. Reaction R07399. No gene is listed for this step.
Step 2: (R)-2-Methylmalate <=> 2-Methylmaleate. (R)-2-Methylmalate <=> 2-Methylmaleate + H2O (R03896, EC 4.2.1.35). Catalysed by 3-isopropylmalate/(R)-2-methylmalate dehydratase large subunit: 111280182, 111306761, 111306762; 3-isopropylmalate/(R)-2-methylmalate dehydratase small subunit: 111282790, 111294703.
Step 3: 2-Methylmaleate <=> D-erythro-3-Methylmalate. 2-Methylmaleate + H2O <=> D-erythro-3-Methylmalate (R03898, EC 4.2.1.35). Catalysed by 3-isopropylmalate/(R)-2-methylmalate dehydratase large subunit: 111280182, 111306761, 111306762; 3-isopropylmalate/(R)-2-methylmalate dehydratase small subunit: 111282790, 111294703.
Step 4: D-erythro-3-Methylmalate <=> 2-Oxobutanoate. 2-Oxobutanoate + CO2 + NADH + H+ <=> D-erythro-3-Methylmalate + NAD+ (R00994, EC 1.1.1.85). Catalysed by 3-isopropylmalate dehydrogenase: 111274405.

[Galactose degradation, Leloir pathway, galactose => alpha-D-glucose-1P (module M00632, partly present)]
Step 1: D-Galactose <=> alpha-D-Galactose (R10619, EC 5.1.3.3). Catalysed by aldose 1-epimerase: 111291177, 111292111, 111292371, 111303445.
Step 2: alpha-D-Galactose <=> alpha-D-Galactose 1-phosphate. Reaction R01092. No gene is listed for this step.
Step 3: alpha-D-Galactose 1-phosphate + UDP-glucose <=> UDP-alpha-D-galactose + D-Glucose 1-phosphate. UDP-glucose + alpha-D-Galactose 1-phosphate <=> D-Glucose 1-phosphate + UDP-alpha-D-galactose (R00955, EC 2.7.7.12). Catalysed by UDPglucose--hexose-1-phosphate uridylyltransferase: 111277248.
Step 4: UDP-alpha-D-galactose <=> UDP-glucose. UDP-glucose <=> UDP-alpha-D-galactose (R00291, EC 5.1.3.2). Catalysed by UDP-glucose 4-epimerase: 111278952, 111289699, 111290733, 111306181, 111307606, 111309878.

[Keratan sulfate degradation (module M00079, partly present)]
Step 1: Keratan sulfate <=> (Gal)2 (GlcNAc)2 (S)3. Reaction R07805. No gene is listed for this step.
Step 2: (Gal)2 (GlcNAc)2 (S)3 <=> (Gal)2 (GlcNAc)2 (S)2. Reaction R07806. No gene is listed for this step.
Step 3: (Gal)2 (GlcNAc)2 (S)2 <=> (Gal)1 (GlcNAc)2 (S)2. G01977 + H2O <=> G13073 + D-Galactose (R07807, EC 3.2.1.23). Catalysed by beta-galactosidase: 111274640, 111280838.
Step 4: (Gal)1 (GlcNAc)2 (S)2 <=> (Gal)1 (GlcNAc)2 (S)1. Reaction R07808. No gene is listed for this step.
Step 5: (Gal)1 (GlcNAc)2 (S)1 <=> (Gal)1 (GlcNAc)1 (S)1. G13074 + H2O <=> G01391 + N-Acetyl-D-glucosamine (R07809, EC 3.2.1.52). Catalysed by hexosaminidase: 111277060, 111293799, 111294306, 111294307, 111296981, 111310241.
Alternative to steps 4-5: (Gal)1 (GlcNAc)2 (S)2 <=> (Gal)1 (GlcNAc)1 (S)1. G13073 + H2O <=> G01391 + N-Acetyl-D-glucosamine 6-sulfate (R07810, EC 3.2.1.52). Catalysed by hexosaminidase: 111277060, 111293799, 111294306, 111294307, 111296981, 111310241.

[Betaine degradation, bacteria, betaine => pyruvate (module M00975, partly present)]
Step 1: Betaine <=> N,N-Dimethylglycine. Reaction R13016. No gene is listed for this step.
Step 2: N,N-Dimethylglycine <=> Sarcosine. Reaction R01564 or R01565 or R13028. No gene is listed for this step.
Step 3: Sarcosine <=> Glycine. Sarcosine + H2O + Oxygen <=> Glycine + Formaldehyde + Hydrogen peroxide (R00610, EC 1.5.3.1). Catalysed by sarcosine oxidase / L-pipecolate oxidase: 111284535, 111299445.
Step 4: Glycine <=> L-Serine. Reaction R00945 (111282320, 111286330, 111287915, 111299283, 111300697, 111307834, 111308882, SHM7, 111312483, 111314917, 111315601, 111316157), as in step 6 of module M00532.
Step 5: L-Serine <=> Pyruvate. L-Serine <=> Pyruvate + Ammonia (R00220, EC 4.3.1.19). Catalysed by threonine dehydratase: 111295903, 111311778.

[Phosphatidylcholine (PC) biosynthesis, choline => PC (module M00090, partly present)]
Step 1: Choline <=> Choline phosphate. ATP + Choline <=> ADP + Choline phosphate (R01021, EC 2.7.1.32). Catalysed by choline/ethanolamine kinase: 111296146, 111299319, 111309930, CK1.
Step 2: Choline phosphate <=> CDP-choline. CTP + Choline phosphate <=> Diphosphate + CDP-choline (R01890, EC 2.7.7.15). Catalysed by choline-phosphate cytidylyltransferase: 111283952, 111314574.
Step 3: CDP-choline <=> Phosphatidylcholine. Reaction R01321. No gene is listed for this step.

[Phosphatidylethanolamine (PE) biosynthesis, PA => PS => PE (module M00093, partly present)]
Step 1: Phosphatidate <=> CDP-diacylglycerol. CTP + Phosphatidate <=> Diphosphate + CDP-diacylglycerol (R01799, EC 2.7.7.41). Catalysed by phosphatidate cytidylyltransferase: 111275248, 111278306, 111280328, 111301575, 111304592, 111313768.
Step 2: CDP-diacylglycerol <=> Phosphatidylserine. Reaction R01800. No gene is listed for this step.
